One subsystem of L_lactis_310 (DriesClose/Validation-PaRMMoSaHN), a genome-scale metabolic model of an organism or community that the file does not name: 29 reactions and 5 genes.

1. Succinyl-CoA:acetyl-CoA C-acyltransferase, EC 2.3.1.9, 2.3.1.16
   CoA + 3-Oxoadipyl-CoA -> Acetyl-CoA + Succinyl-CoA  (cytosol)
   Genes: MAHDIM_08525 or MAHDIM_10125
   KEGG R00829; MetaNetX MNXR94967

2. acetyl-CoA:propanoyl-CoA 2-C-acetyltransferase, EC 2.3.1.9, 2.3.1.16
   Acetyl-CoA + Propionyl-CoA <-> CoA + 2-Methylacetoacetyl-CoA  (cytosol)
   Genes: MAHDIM_08525 or MAHDIM_10125
   KEGG R00927; MetaNetX MNXR95195

3. butanoyl-CoA:acetyl-CoA C-butanoyltransferase, EC 2.3.1.9, 2.3.1.16
   Acetyl-CoA + Butyryl-CoA <-> CoA + 3-Oxohexanoyl-CoA  (cytosol)
   Genes: MAHDIM_08525 or MAHDIM_10125
   KEGG R01177; MetaNetX MNXR95196

4. (3R)-3-Hydroxyacyl-CoA:NADP+ oxidoreductase, EC 1.1.1.36
   H+ + NADPH + 3-Oxohexanoyl-CoA <-> NADP + (R)-Hydroxyhexanoyl-CoA  (cytosol)
   Genes: MAHDIM_04620 or MAHDIM_10140

5. Octanoyl-CoA:acetyl-CoA C-acyltransferase, EC 2.3.1.9, 2.3.1.16
   Acetyl-CoA + Octanoyl-CoA <-> CoA + 3-Oxodecanoyl-CoA  (cytosol)
   Genes: MAHDIM_08525 or MAHDIM_10125
   KEGG R03778; MetaNetX MNXR95198

6. (3R)-3-Hydroxyacyl-CoA:NADP+ oxidoreductase, EC 1.1.1.36
   H+ + NADPH + 3-Oxodecanoyl-CoA <-> NADP + (R)-Hydroxydecanoyl-CoA  (cytosol)
   Genes: MAHDIM_04620 or MAHDIM_10140

7. myristoyl-CoA:acetylCoA C-myristoyltransferase, EC 2.3.1.9, 2.3.1.16
   Acetyl-CoA + Myristoyl-CoA <-> CoA + 3-Oxopalmitoyl-CoA  (cytosol)
   Genes: MAHDIM_08525 or MAHDIM_10125
   KEGG R03991; MetaNetX MNXR95203

8. Decanoyl-CoA:acetyl-CoA C-acyltransferase, EC 2.3.1.9, 2.3.1.16
   Acetyl-CoA + Decanoyl-CoA <-> CoA + 3-Oxododecanoyl-CoA  (cytosol)
   Genes: MAHDIM_08525 or MAHDIM_10125
   KEGG R04742; MetaNetX MNXR95200

9. (R)-Hydroxyacyl-CoA:NADP oxidoreductase, EC 1.1.1.36
   H+ + NADPH + 3-Oxododecanoyl-CoA <-> NADP + (R)-3-Hydroxydodecanoyl-CoA  (cytosol)
   Genes: MAHDIM_04620 or MAHDIM_10140

10. Hexanoyl-CoA:acetyl-CoA C-acyltransferase, EC 2.3.1.9, 2.3.1.16
   Acetyl-CoA + Hexanoyl-CoA <-> CoA + 3-Oxooctanoyl-CoA  (cytosol)
   Genes: MAHDIM_08525 or MAHDIM_10125
   KEGG R04747; MetaNetX MNXR109092

11. (3R)-3-Hydroxyacyl-CoA:NADP+ oxidoreductase, EC 1.1.1.36
   H+ + NADPH + 3-Oxooctanoyl-CoA <-> NADP + (R)-Hydroxyoctanoyl-CoA  (cytosol)
   Genes: MAHDIM_04620 or MAHDIM_10140

12. rxn03796, EC 2.3.1.9, 2.3.1.16
   CoA + Benzoyl acetyl-CoA <-> H+ + Acetyl-CoA + Benzoyl-CoA  (cytosol)
   Genes: MAHDIM_08525 or MAHDIM_10125
   KEGG R05506; MetaNetX MNXR109642

13. Acyl-CoA:acetyl-CoA C-acyltransferase, EC 2.3.1.9, 2.3.1.16
   Acetyl-CoA + Acyl-CoA <-> CoA + 3-Oxoacyl-CoA  (cytosol)
   Genes: MAHDIM_08525 or MAHDIM_10125
   KEGG R00391; MetaNetX MNXR100928

14. (3R)-3-Hydroxyacyl-CoA:NADP+ oxidoreductase, EC 1.1.1.36
   NADP + (R)-3-Hydroxyacyl-CoA <-> H+ + NADPH + 3-Oxoacyl-CoA  (cytosol)
   Genes: MAHDIM_04620 or MAHDIM_10140
   KEGG R01779; MetaNetX MNXR107165

15. Lauroyl-CoA:acetyl-CoA C-acyltransferase, EC 2.3.1.9, 2.3.1.16
   Acetyl-CoA + Lauroyl-CoA <-> CoA + 3-Oxotetradecanoyl-CoA  (cytosol)
   Genes: MAHDIM_08525 or MAHDIM_10125
   KEGG R03858; MetaNetX MNXR95201

16. (3R)-3-Hydroxyacyl-CoA:NADP+ oxidoreductase, EC 1.1.1.36
   H+ + NADPH + 3-Oxotetradecanoyl-CoA <-> NADP + (R)-3-hydroxytetradecanoyl-coa  (cytosol)
   Genes: MAHDIM_04620 or MAHDIM_10140

17. rxn07681, EC 2.3.1.9, 2.3.1.16
   Acetyl-CoA + OPC6-CoA <-> CoA + 3-Oxo-OPC8-CoA  (cytosol)
   Genes: MAHDIM_08525 or MAHDIM_10125
   KEGG R07891; MetaNetX MNXR111474

18. rxn07685, EC 2.3.1.9, 2.3.1.16
   Acetyl-CoA + OPC4-CoA <-> CoA + 3-Oxo-OPC6-CoA  (cytosol)
   Genes: MAHDIM_08525 or MAHDIM_10125
   KEGG R07895; MetaNetX MNXR111478

19. rxn07689, EC 2.3.1.9, 2.3.1.16
   Acetyl-CoA + (+)-7-Isojasmonic acid CoA <-> CoA + 3-Oxo-OPC4-CoA  (cytosol)
   Genes: MAHDIM_08525 or MAHDIM_10125
   KEGG R07899; MetaNetX MNXR111482

20. rxn07727, EC 2.3.1.9, 2.3.1.16
   Acetyl-CoA + (4Z,7Z,10Z,13Z,16Z,19Z)-Docosahexaenoyl-CoA <-> CoA + (6Z,9Z,12Z,15Z,18Z,21Z)-3-Oxotetracosahexa-6,9,12,15,18,21-enoyl-CoA  (cytosol)
   Genes: MAHDIM_08525 or MAHDIM_10125
   KEGG R07937; MetaNetX MNXR111520

21. rxn07743, EC 2.3.1.9, 2.3.1.16
   Acetyl-CoA + (4Z,7Z,10Z,13Z,16Z)-Docosapentaenoyl-CoA <-> CoA + (6Z,9Z,12Z,15Z,18Z)-3-Oxotetracosapenta-6,9,12,15,18-enoyl-CoA  (cytosol)
   Genes: MAHDIM_08525 or MAHDIM_10125
   KEGG R07953; MetaNetX MNXR111536

22. 7-methyl-3-oxo-6-octenoyl-CoA:acetyl-CoA C-acyltransferase, EC 2.3.1.9, 2.3.1.16
   CoA + 7-Methyl-3-oxo-6-octenoyl-CoA <-> Acetyl-CoA + 5-Methylhex-4-enoyl-CoA  (cytosol)
   Genes: MAHDIM_08525 or MAHDIM_10125
   KEGG R08091; MetaNetX MNXR111670

23. 3-methylcrotonyl-CoA:acetyl-CoA C-acyltransferase, EC 2.3.1.9, 2.3.1.16
   CoA + 5-Methyl-3-oxo-4-hexenoyl-CoA <-> H+ + Acetyl-CoA + Dimethylacryloyl-CoA  (cytosol)
   Genes: MAHDIM_08525 or MAHDIM_10125
   KEGG R08095; MetaNetX MNXR111674

24. Butanoate:CoA ligase (AMP-forming), EC 6.2.1.2, 6.2.1.3
   ATP + CoA + Butyrate -> PPi + H+ + AMP + Butyryl-CoA  (cytosol)
   Genes: MAHDIM_04390
   KEGG R01176; MetaNetX MNXR106852

25. acetyl-CoA C-acyltransferase, putative / 3-ketoacyl-CoA thiolase, putative, EC 2.3.1.9, 2.3.1.16
   CoA + 3alpha,7alpha-Dihydroxy-5beta-24-oxocholestanoyl-CoA -> Propionyl-CoA + Chenodeoxyglycocholoyl-CoA  (cytosol)
   Genes: MAHDIM_08525 or MAHDIM_10125

26. 3-ketoacyl-CoA thiolase, EC 2.3.1.9, 2.3.1.16
   CoA + 3-Oxostearoyl-CoA -> H+ + Acetyl-CoA + Palmitoyl-CoA  (cytosol)
   Genes: MAHDIM_08525 or MAHDIM_10125

27. 3_Hydroxybutyryl_CoA_reductase, EC 1.1.1.36
   NAD + M_3_Hydroxybutyryl_CoA <-> 2 H+ + NADH + Acetoacetyl-CoA  (cytosol)
   Genes: MAHDIM_04620 or MAHDIM_10140

28. (R)-3-Hydroxybutanoyl-CoA:NADP+ oxidoreductase, EC 1.1.1.36
   H+ + NADPH + Acetoacetyl-CoA -> NADP + (R)-3-Hydroxybutanoyl-CoA  (cytosol)
   Genes: MAHDIM_04620 or MAHDIM_10140
   KEGG R01977; MetaNetX MNXR107256

29. (S)-3-Hydroxybutanoyl-CoA:NADP+ oxidoreductase, EC 1.1.1.36
   2 H+ + NADPH + Acetoacetyl-CoA -> NADP + 3-Hydroxybutanoyl-CoA  (cytosol)
   Genes: MAHDIM_04620 or MAHDIM_10140
   KEGG R05576; MetaNetX MNXR109694

Subsystem: 4-oxopentanoate degradation